KBase model GCF_000953695.1: Lysine biosynthesis
Organism: Aliivibrio wodanis
9 reactions and 6 genes.
The model file names no subsystems; reactions are grouped by the subsystem or pathway that their identifiers have in BiGG, VMH, KEGG or MetaCyc, so a group may be only a fragment of its pathway.

reaction | equation | compartment | EC | gene rule | PMID
rxn03012_c0: rxn03012 | L-2-Amino-6-oxopimelate → H2O + H+ + tetrahydrodipicolinate | cytosol | 3.5.99.- | - | -
rxn03031_c0: Succinyl-CoA:2,3,4,5-tetrahydropyridine-2,6-dicarboxylate N-succinyltransferase | H2O + Succinyl-CoA + tetrahydrodipicolinate ⇌ CoA + N-Succinyl-L-2-amino-6-oxopimelate | cytosol | 2.3.1.117 | dapD [AWOD_RS02960] | -
rxn03087_c0: N-Succinyl-L-2,6-diaminoheptanedioate:2-oxoglutarate amino-transferase | 2-Oxoglutarate + N-Succinyl-L-2,6-diaminopimelate ⇌ L-Glutamate + N-Succinyl-L-2-amino-6-oxopimelate | cytosol | 2.6.1.17 | AWOD_RS01605 | -
rxn01973_c0: N-Succinyl-LL-2,6-diaminoheptanedioate amidohydrolase | H2O + N-Succinyl-L-2,6-diaminopimelate ⇌ Succinate + LL-2,6-Diaminopimelate | cytosol | 3.5.1.18 | dapE [AWOD_RS10495] | -
rxn01974_c0: LL-2,6-Diaminoheptanedioate 2-epimerase | LL-2,6-Diaminopimelate ⇌ meso-2,6-Diaminopimelate | cytosol | 5.1.1.7 | AWOD_RS13290 | -
rxn02011_c0: UDP-N-acetylmuramoyl-L-alanyl-D-glutamate:(L)-meso-2,6-diaminoheptanedioate gamma-ligase (ADP-forming) | ATP + meso-2,6-Diaminopimelate + UDP-N-acetylmuramoyl-L-alanyl-D-glutamate → ADP + Phosphate + H+ + UDP-N-acetylmuramoyl-L-alanyl-D-gamma-glutamyl-meso-2-6-diaminopimelate | cytosol | 6.3.2.13 | AWOD_RS01990 | -
rxn03164_c0: UDP-N-acetylmuramoyl-L-alanyl-D-glutamyl-meso-2,6-diaminoheptanedioate:D-alanyl-D-alanine ligase(ADP-forming) | ATP + Ala-Ala + UDP-N-acetylmuramoyl-L-alanyl-D-gamma-glutamyl-meso-2-6-diaminopimelate → ADP + Phosphate + H+ + UDP-N-acetylmuramoyl-L-alanyl-D-glutamyl-6-carboxy-L-lysyl-D-alanyl- D-alanine | cytosol | 6.3.2.10, 6.3.2.15 | - | -
rxn00313_c0: meso-2,6-diaminoheptanedioate carboxy-lyase (L-lysine-forming) | H+ + meso-2,6-Diaminopimelate → CO2 + L-Lysine | cytosol | 4.1.1.20 | lysA [AWOD_RS13295] | -
rxn02929_c0: 2,3,4,5-Tetrahydrodipicolinate:NADP+ oxidoreductase | NADPH + H+ + Dihydrodipicolinate → NADP + tetrahydrodipicolinate | cytosol | 1.3.1.26 | - | -

Genes: AWOD_RS13290, AWOD_RS01990, lysA, AWOD_RS01605, dapD, dapE